Cardiolipin Biosynthesis CL(i-12:0/i-14:0/a-25:0/i-13:0)[rac] (SMP0390332)

Organism: Homo sapiens
Category: Metabolite Pathway / Metabolic

Description
Cardiolipin (CL) is an important component of the inner mitochondrial membrane where it constitutes about 20% of the total lipid composition. It is essential for the optimal function of numerous enzymes that are involved in mitochondrial energy metabolism (Wikipedia). Cardiolipin biosynthesis occurs mainly in the mitochondria, but there also exists an alternative synthesis route for CDP-diacylglycerol that takes place in the endoplasmic reticulum. This second route may supplement this pathway. All membrane-localized enzymes are coloured dark green in the image. First, dihydroxyacetone phosphate (or glycerone phosphate) from glycolysis is used by the cytosolic enzyme glycerol-3-phosphate dehydrogenase [NAD(+)] to synthesize sn-glycerol 3-phosphate. Second, the mitochondrial outer membrane enzyme glycerol-3-phosphate acyltransferase esterifies an acyl-group to the sn-1 position of sn-glycerol 3-phosphate to form 1-acyl-sn-glycerol 3-phosphate (lysophosphatidic acid or LPA). Third, the enzyme 1-acyl-sn-glycerol-3-phosphate acyltransferase converts LPA into phosphatidic acid (PA or 1,2-diacyl-sn-glycerol 3-phosphate) by esterifying an acyl-group to the sn-2 position of the glycerol backbone. PA is then transferred to the inner mitochondrial membrane to continue cardiolipin synthesis. Fourth, magnesium-dependent phosphatidate cytidylyltransferase catalyzes the conversion of PA into CDP-diacylglycerol. Fifth, CDP-diacylglycerol--glycerol-3-phosphate 3-phosphatidyltransferase synthesizes phosphatidylglycerophosphate (PGP). Sixth, phosphatidylglycerophosphatase and protein-tyrosine phosphatase dephosphorylates PGP to form phosphatidylglycerol (PG). Last, cardiolipin synthase catalyzes the synthesis of cardiolipin by transferring a phosphatidyl group from a second CDP-diacylglycerol to PG. It requires a divalent metal cation cofactor.

Reactions among these elements
1. Dihydroxyacetone phosphate + NADH => Glycerol 3-phosphate + NAD; catalysed by Glycerol-3-phosphate dehydrogenase [NAD(+)], cytoplasmic (GPD1)
2. Isododecanoyl-CoA + Glycerol 3-phosphate => Coenzyme A + LysoPA(i-12:0/0:0); catalysed by Glycerol-3-phosphate acyltransferase (GPAM)
3. LysoPA(i-12:0/0:0) + Isotetradecanoyl-CoA => PA(i-12:0/i-14:0) + Coenzyme A; catalysed by 1-Acyl-sn-glycerol-3-phosphate acyltransferase epsilon (AGPAT5)
4. Cytidine triphosphate + PA(i-12:0/i-14:0) => Pyrophosphate + CDP-DG(i-12:0/i-14:0); catalysed by Phosphatidate cytidylyltransferase 2 (CDS2)
5. CDP-DG(i-12:0/i-14:0) + Glycerol 3-phosphate => PGP(i-12:0/i-14:0) + Cytidine monophosphate; catalysed by CDP-diacylglycerol--glycerol-3-phosphate 3-phosphatidyltransferase, mitochondrial (PGS1)

Proteins
Glycerol-3-phosphate dehydrogenase [NAD(+)], cytoplasmic (GPD1, P21695); 1-Acyl-sn-glycerol-3-phosphate acyltransferase epsilon (AGPAT5, Q9NUQ2); Phosphatidate cytidylyltransferase 2 (CDS2, O95674); CDP-diacylglycerol--glycerol-3-phosphate 3-phosphatidyltransferase, mitochondrial (PGS1, Q32NB8); Phosphatidylglycerophosphatase and protein-tyrosine phosphatase 1 (PTPMT1, Q8WUK0); Cardiolipin synthase (CRLS1, Q9UJA2); Glycerol-3-phosphate acyltransferase

Genes in the diagram
GPAM

Metabolites
CDP-DG(a-25:0/i-13:0); CDP-DG(i-12:0/i-14:0); Coenzyme A; Cytidine monophosphate; Cytidine triphosphate; Dihydroxyacetone phosphate; Glycerol 3-phosphate; Hydrogen Ion; Isododecanoyl-CoA; Isotetradecanoyl-CoA; LysoPA(i-12:0/0:0); NAD; NADH; PA(i-12:0/i-14:0); PG(16:0/16:0); PGP(i-12:0/i-14:0); Phosphate; Pyrophosphate; Water

References
PMID 16678169, PMID 21173190, PMID 22409430, PMID 16460752, PMID 24549054, PMID 7772607, PMID 14702039, PMID 17974005